A KEGG organism pathway
Organism: Neisseria meningitidis M01-240355 (serogroup B) (Prokaryotes > Bacteria > Betaproteobacteria > Neisseria)
Genes are placed on KEGG's reference pathway by orthology. The organism may not use every step.

Reaction sequence 1:
1) Pyruvate => (S)-2-Acetolactate. (S)-2-Acetolactate + CO2 <=> 2 Pyruvate (R00226, EC 2.2.1.6). Catalysed by acetolactate synthase I/II/III large subunit: ilvB (NMBM01240355_1489); acetolactate synthase I/III small subunit: ilvN (NMBM01240355_1488).
2) (S)-2-Acetolactate <=> 3-Hydroxy-3-methyl-2-oxobutanoic acid (R05071, EC 1.1.1.86). Catalysed by ketol-acid reductoisomerase: ilvC (NMBM01240355_1486).
3) 3-Hydroxy-3-methyl-2-oxobutanoic acid => (R)-2,3-Dihydroxy-3-methylbutanoate. (R)-2,3-Dihydroxy-3-methylbutanoate + NADP+ <=> 3-Hydroxy-3-methyl-2-oxobutanoic acid + NADPH + H+ (R04440, EC 1.1.1.86). Catalysed by ketol-acid reductoisomerase: ilvC.
- Alternative to steps 2-3: (S)-2-Acetolactate => (R)-2,3-Dihydroxy-3-methylbutanoate. (R)-2,3-Dihydroxy-3-methylbutanoate + NADP+ <=> (S)-2-Acetolactate + NADPH + H+ (R04439, EC 1.1.1.86). Catalysed by ketol-acid reductoisomerase: ilvC.
4) (R)-2,3-Dihydroxy-3-methylbutanoate => 3-Methyl-2-oxobutanoic acid. (R)-2,3-Dihydroxy-3-methylbutanoate <=> 3-Methyl-2-oxobutanoic acid + H2O (R04441, EC 4.2.1.9). Catalysed by dihydroxy-acid dehydratase: ilvD (NMBM01240355_1114).
5) 3-Methyl-2-oxobutanoic acid <=> L-Valine. L-Valine + 2-Oxoglutarate <=> 3-Methyl-2-oxobutanoic acid + L-Glutamate (R01214, EC 2.6.1.42). Catalysed by branched-chain amino acid aminotransferase: ilvE (NMBM01240355_0347).
6) New starting compound: 2-Oxobutanoate => (S)-2-Aceto-2-hydroxybutanoate. Pyruvate + 2-Oxobutanoate <=> (S)-2-Aceto-2-hydroxybutanoate + CO2 (R08648, EC 2.2.1.6). Catalysed by acetolactate synthase I/II/III large subunit: ilvB; acetolactate synthase I/III small subunit: ilvN.
7) (S)-2-Aceto-2-hydroxybutanoate <=> (R)-3-Hydroxy-3-methyl-2-oxopentanoate (R05069, EC 1.1.1.86). Catalysed by ketol-acid reductoisomerase: ilvC.
8) (R)-3-Hydroxy-3-methyl-2-oxopentanoate => (R)-2,3-Dihydroxy-3-methylpentanoate. (R)-2,3-Dihydroxy-3-methylpentanoate + NADP+ <=> (R)-3-Hydroxy-3-methyl-2-oxopentanoate + NADPH + H+ (R05068, EC 1.1.1.86). Catalysed by ketol-acid reductoisomerase: ilvC.
9) (R)-2,3-Dihydroxy-3-methylpentanoate => (S)-3-Methyl-2-oxopentanoic acid. (R)-2,3-Dihydroxy-3-methylpentanoate <=> (S)-3-Methyl-2-oxopentanoic acid + H2O (R05070, EC 4.2.1.9). Catalysed by dihydroxy-acid dehydratase: ilvD.
10) (S)-3-Methyl-2-oxopentanoic acid <=> L-Isoleucine. L-Isoleucine + 2-Oxoglutarate <=> (S)-3-Methyl-2-oxopentanoic acid + L-Glutamate (R02199, EC 2.6.1.42). Catalysed by branched-chain amino acid aminotransferase: ilvE.

Reaction sequence 2:
1) L-Aspartate => 4-Phospho-L-aspartate. ATP + L-Aspartate <=> ADP + 4-Phospho-L-aspartate (R00480, EC 2.7.2.4). Catalysed by aspartate kinase: NMBM01240355_1423.
2) 4-Phospho-L-aspartate => L-Aspartate 4-semialdehyde. L-Aspartate 4-semialdehyde + Orthophosphate + NADP+ <=> 4-Phospho-L-aspartate + NADPH + H+ (R02291, EC 1.2.1.11). Catalysed by aspartate-semialdehyde dehydrogenase: asd (NMBM01240355_2015).
3) L-Aspartate 4-semialdehyde => (2S,4S)-4-Hydroxy-2,3,4,5-tetrahydrodipicolinate. L-Aspartate 4-semialdehyde + Pyruvate <=> (2S,4S)-4-Hydroxy-2,3,4,5-tetrahydrodipicolinate + H2O (R10147, EC 4.3.3.7). Catalysed by 4-hydroxy-tetrahydrodipicolinate synthase: dapA (NMBM01240355_0928).
4) (2S,4S)-4-Hydroxy-2,3,4,5-tetrahydrodipicolinate => 2,3,4,5-Tetrahydrodipicolinate. 2,3,4,5-Tetrahydrodipicolinate + NAD+ + H2O <=> (2S,4S)-4-Hydroxy-2,3,4,5-tetrahydrodipicolinate + NADH + H+ (R04198, EC 1.17.1.8). Catalysed by 4-hydroxy-tetrahydrodipicolinate reductase: dapB (NMBM01240355_0205). Alternatively: 2,3,4,5-Tetrahydrodipicolinate + NADP+ + H2O <=> (2S,4S)-4-Hydroxy-2,3,4,5-tetrahydrodipicolinate + NADPH + H+ (R04199, EC 1.17.1.8). Catalysed by 4-hydroxy-tetrahydrodipicolinate reductase: dapB.
5) 2,3,4,5-Tetrahydrodipicolinate => N-Succinyl-2-L-amino-6-oxoheptanedioate. Succinyl-CoA + 2,3,4,5-Tetrahydrodipicolinate + H2O <=> CoA + N-Succinyl-2-L-amino-6-oxoheptanedioate (R04365, EC 2.3.1.117). Catalysed by 2,3,4,5-tetrahydropyridine-2,6-dicarboxylate N-succinyltransferase: dapD (NMBM01240355_0345).
6) N-Succinyl-2-L-amino-6-oxoheptanedioate => N-Succinyl-LL-2,6-diaminoheptanedioate. N-Succinyl-LL-2,6-diaminoheptanedioate + 2-Oxoglutarate <=> N-Succinyl-2-L-amino-6-oxoheptanedioate + L-Glutamate (R04475, EC 2.6.1.17). Catalysed by acetylornithine/N-succinyldiaminopimelate aminotransferase: NMBM01240355_1305; N-succinyldiaminopimelate aminotransferase: NMBM01240355_0891.
7) N-Succinyl-LL-2,6-diaminoheptanedioate => LL-2,6-Diaminoheptanedioate. N-Succinyl-LL-2,6-diaminoheptanedioate + H2O <=> Succinate + LL-2,6-Diaminoheptanedioate (R02734, EC 3.5.1.18). Catalysed by succinyl-diaminopimelate desuccinylase: dapE (NMBM01240355_1454).
8) LL-2,6-Diaminoheptanedioate <=> meso-2,6-Diaminoheptanedioate (R02735, EC 5.1.1.7). Catalysed by diaminopimelate epimerase: dapF (NMBM01240355_0763).
9) meso-2,6-Diaminoheptanedioate => L-Lysine. meso-2,6-Diaminoheptanedioate <=> L-Lysine + CO2 (R00451, EC 4.1.1.20). Catalysed by diaminopimelate decarboxylase: lysA (NMBM01240355_1907).

Reaction sequence 3:
1) 5-Phospho-alpha-D-ribose 1-diphosphate => 1-(5-Phospho-D-ribosyl)-ATP. 1-(5-Phospho-D-ribosyl)-ATP + Diphosphate <=> ATP + 5-Phospho-alpha-D-ribose 1-diphosphate (R01071, EC 2.4.2.17). Catalysed by ATP phosphoribosyltransferase: hisG (NMBM01240355_1505); ATP phosphoribosyltransferase regulatory subunit: NMBM01240355_0812.
2) 1-(5-Phospho-D-ribosyl)-ATP => Phosphoribosyl-AMP. 1-(5-Phospho-D-ribosyl)-ATP + H2O <=> Phosphoribosyl-AMP + Diphosphate (R04035, EC 3.6.1.31). Catalysed by phosphoribosyl-ATP pyrophosphohydrolase: NMBM01240355_0605.
3) Phosphoribosyl-AMP => 5-(5-Phospho-D-ribosylaminoformimino)-1-(5-phosphoribosyl)-imidazole-4-carboxamide. Phosphoribosyl-AMP + H2O <=> 5-(5-Phospho-D-ribosylaminoformimino)-1-(5-phosphoribosyl)-imidazole-4-carboxamide (R04037, EC 3.5.4.19). Catalysed by phosphoribosyl-AMP cyclohydrolase: NMBM01240355_0629.
4) 5-(5-Phospho-D-ribosylaminoformimino)-1-(5-phosphoribosyl)-imidazole-4-carboxamide <=> N-(5'-Phospho-D-1'-ribulosylformimino)-5-amino-1-(5''-phospho-D-ribosyl)-4-imidazolecarboxamide (R04640, EC 5.3.1.16). Catalysed by phosphoribosylformimino-5-aminoimidazole carboxamide ribotide isomerase: hisA (NMBM01240355_0631).
5) N-(5'-Phospho-D-1'-ribulosylformimino)-5-amino-1-(5''-phospho-D-ribosyl)-4-imidazolecarboxamide => D-erythro-1-(Imidazol-4-yl)glycerol 3-phosphate. N-(5'-Phospho-D-1'-ribulosylformimino)-5-amino-1-(5''-phospho-D-ribosyl)-4-imidazolecarboxamide + L-Glutamine <=> D-erythro-1-(Imidazol-4-yl)glycerol 3-phosphate + 1-(5'-Phosphoribosyl)-5-amino-4-imidazolecarboxamide + L-Glutamate (R04558, EC 4.3.2.10). Catalysed by imidazole glycerol-phosphate synthase subunit HisF: NMBM01240355_0630; imidazole glycerol-phosphate synthase subunit HisH: hisH (NMBM01240355_0632).
6) D-erythro-1-(Imidazol-4-yl)glycerol 3-phosphate => 3-(Imidazol-4-yl)-2-oxopropyl phosphate. D-erythro-1-(Imidazol-4-yl)glycerol 3-phosphate <=> 3-(Imidazol-4-yl)-2-oxopropyl phosphate + H2O (R03457, EC 4.2.1.19). Catalysed by imidazoleglycerol-phosphate dehydratase: NMBM01240355_1509.
7) 3-(Imidazol-4-yl)-2-oxopropyl phosphate => L-Histidinol phosphate. L-Histidinol phosphate + 2-Oxoglutarate <=> 3-(Imidazol-4-yl)-2-oxopropyl phosphate + L-Glutamate (R03243, EC 2.6.1.9). Catalysed by histidinol-phosphate aminotransferase: hisC (NMBM01240355_1508).
8) L-Histidinol phosphate => L-Histidinol. L-Histidinol phosphate + H2O <=> L-Histidinol + Orthophosphate (R03013, EC 3.1.3.15). Catalysed by histidinol-phosphatase: NMBM01240355_1047.
9) L-Histidinol => L-Histidinal. L-Histidinol + NAD+ <=> L-Histidinal + NADH + H+ (R03012, EC 1.1.1.23). Catalysed by histidinol dehydrogenase: NMBM01240355_1507.
10) L-Histidinal => L-Histidine. L-Histidinal + H2O + NAD+ <=> L-Histidine + NADH + H+ (R01163, EC 1.1.1.23). Catalysed by histidinol dehydrogenase: NMBM01240355_1507.

Reaction sequence 4:
1) Phosphoenolpyruvate + D-Erythrose 4-phosphate => 2-Dehydro-3-deoxy-D-arabino-heptonate 7-phosphate. Phosphoenolpyruvate + D-Erythrose 4-phosphate + H2O <=> 2-Dehydro-3-deoxy-D-arabino-heptonate 7-phosphate + Orthophosphate (R01826, EC 2.5.1.54). Catalysed by 3-deoxy-7-phosphoheptulonate synthase: NMBM01240355_0318.
2) 2-Dehydro-3-deoxy-D-arabino-heptonate 7-phosphate => 3-Dehydroquinate. 2-Dehydro-3-deoxy-D-arabino-heptonate 7-phosphate <=> 3-Dehydroquinate + Orthophosphate (R03083, EC 4.2.3.4). Catalysed by 3-dehydroquinate synthase: aroB (NMBM01240355_1739).
3) 3-Dehydroquinate => 3-Dehydroshikimate. 3-Dehydroquinate <=> 3-Dehydroshikimate + H2O (R03084, EC 4.2.1.10). Catalysed by 3-dehydroquinate dehydratase I: NMBM01240355_1376.
4) 3-Dehydroshikimate => Shikimate. Shikimate + NADP+ <=> 3-Dehydroshikimate + NADPH + H+ (R02413, EC 1.1.1.25). Catalysed by shikimate dehydrogenase: NMBM01240355_0368.
5) Shikimate => Shikimate 3-phosphate. ATP + Shikimate <=> ADP + Shikimate 3-phosphate (R02412, EC 2.7.1.71). Catalysed by shikimate kinase: NMBM01240355_1738.
6) Shikimate 3-phosphate => 5-O-(1-Carboxyvinyl)-3-phosphoshikimate. Phosphoenolpyruvate + Shikimate 3-phosphate <=> Orthophosphate + 5-O-(1-Carboxyvinyl)-3-phosphoshikimate (R03460, EC 2.5.1.19). Catalysed by 3-phosphoshikimate 1-carboxyvinyltransferase: aroA (NMBM01240355_1361).
7) 5-O-(1-Carboxyvinyl)-3-phosphoshikimate => Chorismate. 5-O-(1-Carboxyvinyl)-3-phosphoshikimate <=> Chorismate + Orthophosphate (R01714, EC 4.2.3.5). Catalysed by chorismate synthase: aroC (NMBM01240355_1607).

Reaction sequence 5:
1) Chorismate => Anthranilate. Chorismate + Ammonia <=> Anthranilate + Pyruvate + H2O (R00985, EC 4.1.3.27). Catalysed by anthranilate synthase component I: trpE (NMBM01240355_1023); anthranilate synthase component II: NMBM01240355_0963. Alternatively: Chorismate + L-Glutamine <=> Anthranilate + Pyruvate + L-Glutamate (R00986, EC 4.1.3.27). Catalysed by anthranilate synthase component I: trpE; anthranilate synthase component II: NMBM01240355_0963.
2) Anthranilate => N-(5-Phospho-D-ribosyl)anthranilate. N-(5-Phospho-D-ribosyl)anthranilate + Diphosphate <=> Anthranilate + 5-Phospho-alpha-D-ribose 1-diphosphate (R01073, EC 2.4.2.18). Catalysed by anthranilate phosphoribosyltransferase: NMBM01240355_0964.
3) N-(5-Phospho-D-ribosyl)anthranilate <=> 1-(2-Carboxyphenylamino)-1-deoxy-D-ribulose 5-phosphate (R03509, EC 5.3.1.24). Catalysed by phosphoribosylanthranilate isomerase: NMBM01240355_0687.
4) 1-(2-Carboxyphenylamino)-1-deoxy-D-ribulose 5-phosphate => Indoleglycerol phosphate. 1-(2-Carboxyphenylamino)-1-deoxy-D-ribulose 5-phosphate <=> Indoleglycerol phosphate + CO2 + H2O (R03508, EC 4.1.1.48). Catalysed by indole-3-glycerol phosphate synthase: NMBM01240355_0280.
5) Indoleglycerol phosphate => L-Tryptophan. L-Serine + Indoleglycerol phosphate <=> L-Tryptophan + D-Glyceraldehyde 3-phosphate + H2O (R02722, EC 4.2.1.20). Catalysed by tryptophan synthase alpha chain: trpA (NMBM01240355_0676); tryptophan synthase beta chain: trpB (NMBM01240355_0698).

Reaction sequence 6:
1) Glycerone phosphate <=> D-Glyceraldehyde 3-phosphate. D-Glyceraldehyde 3-phosphate <=> Glycerone phosphate (R01015, EC 5.3.1.1). Catalysed by triosephosphate isomerase (TIM): tpiA (NMBM01240355_1816).
2) D-Glyceraldehyde 3-phosphate <=> 3-Phospho-D-glyceroyl phosphate. D-Glyceraldehyde 3-phosphate + Orthophosphate + NAD+ <=> 3-Phospho-D-glyceroyl phosphate + NADH + H+ (R01061, EC 1.2.1.12). Catalysed by glyceraldehyde 3-phosphate dehydrogenase (phosphorylating): NMBM01240355_0209, NMBM01240355_2093.
3) 3-Phospho-D-glyceroyl phosphate <=> 3-Phospho-D-glycerate. ATP + 3-Phospho-D-glycerate <=> ADP + 3-Phospho-D-glyceroyl phosphate (R01512, EC 2.7.2.3). Catalysed by phosphoglycerate kinase: NMBM01240355_0010.
4) 3-Phospho-D-glycerate <=> 2-Phospho-D-glycerate. 2-Phospho-D-glycerate <=> 3-Phospho-D-glycerate (R01518, EC 5.4.2.11). Catalysed by 2,3-bisphosphoglycerate-dependent phosphoglycerate mutase: NMBM01240355_1532.
5) 2-Phospho-D-glycerate <=> Phosphoenolpyruvate. 2-Phospho-D-glycerate <=> Phosphoenolpyruvate + H2O (R00658, EC 4.2.1.11). Catalysed by enolase 1/2/3: eno (NMBM01240355_1227).
6) Phosphoenolpyruvate => Pyruvate. ATP + Pyruvate <=> ADP + Phosphoenolpyruvate (R00200, EC 2.7.1.40). Catalysed by pyruvate kinase: pyk (NMBM01240355_0092).

Reaction sequence 7:
1) L-Aspartate => 4-Phospho-L-aspartate. Reaction R00480 (NMBM01240355_1423), as in step 1 of reaction sequence 2.
2) 4-Phospho-L-aspartate => L-Aspartate 4-semialdehyde. Reaction R02291 (asd), as in step 2 of reaction sequence 2.
3) L-Aspartate 4-semialdehyde => L-Homoserine. L-Homoserine + NAD+ <=> L-Aspartate 4-semialdehyde + NADH + H+ (R01773, EC 1.1.1.3). Catalysed by homoserine dehydrogenase: NMBM01240355_1147. Alternatively: L-Homoserine + NADP+ <=> L-Aspartate 4-semialdehyde + NADPH + H+ (R01775, EC 1.1.1.3). Catalysed by homoserine dehydrogenase: NMBM01240355_1147.
4) L-Homoserine => O-Phospho-L-homoserine. ATP + L-Homoserine <=> ADP + O-Phospho-L-homoserine (R01771, EC 2.7.1.39). Catalysed by homoserine kinase type II: thrB (NMBM01240355_1964).
5) O-Phospho-L-homoserine => L-Threonine. O-Phospho-L-homoserine + H2O <=> L-Threonine + Orthophosphate (R01466, EC 4.2.3.1). Catalysed by threonine synthase: thrC (NMBM01240355_1182).

Reaction sequence 8:
1) L-Glutamate => N-Acetyl-L-glutamate. Acetyl-CoA + L-Glutamate <=> CoA + N-Acetyl-L-glutamate (R00259, EC 2.3.1.1). Catalysed by glutamate N-acetyltransferase / amino-acid N-acetyltransferase: argJ (NMBM01240355_1934); amino-acid N-acetyltransferase: argA (NMBM01240355_1806).
2) N-Acetyl-L-glutamate => N-Acetyl-L-glutamate 5-phosphate. ATP + N-Acetyl-L-glutamate <=> ADP + N-Acetyl-L-glutamate 5-phosphate (R02649, EC 2.7.2.8). Catalysed by acetylglutamate kinase: NMBM01240355_1045.
3) N-Acetyl-L-glutamate 5-phosphate => N-Acetyl-L-glutamate 5-semialdehyde. N-Acetyl-L-glutamate 5-semialdehyde + Orthophosphate + NADP+ <=> N-Acetyl-L-glutamate 5-phosphate + NADPH + H+ (R03443, EC 1.2.1.38). Catalysed by N-acetyl-gamma-glutamyl-phosphate reductase: argC (NMBM01240355_1712).
4) N-Acetyl-L-glutamate 5-semialdehyde => N-Acetylornithine. N-Acetylornithine + 2-Oxoglutarate <=> N-Acetyl-L-glutamate 5-semialdehyde + L-Glutamate (R02283, EC 2.6.1.11). Catalysed by acetylornithine/N-succinyldiaminopimelate aminotransferase: NMBM01240355_1305.
5) N-Acetylornithine => L-Ornithine. N-Acetylornithine + L-Glutamate <=> L-Ornithine + N-Acetyl-L-glutamate (R02282, EC 2.3.1.35). Catalysed by glutamate N-acetyltransferase / amino-acid N-acetyltransferase: argJ.

Reaction sequence 9:
1) D-Fructose 6-phosphate + D-Glyceraldehyde 3-phosphate <=> D-Erythrose 4-phosphate + D-Xylulose 5-phosphate (R01067, EC 2.2.1.1). Catalysed by transketolase: tkt (NMBM01240355_1387).
2) D-Erythrose 4-phosphate + D-Fructose 6-phosphate <=> Sedoheptulose 7-phosphate + D-Glyceraldehyde 3-phosphate. Sedoheptulose 7-phosphate + D-Glyceraldehyde 3-phosphate <=> D-Erythrose 4-phosphate + D-Fructose 6-phosphate (R08575, EC 2.2.1.2). Catalysed by transaldolase: tal (NMBM01240355_0360).
3) Sedoheptulose 7-phosphate + D-Glyceraldehyde 3-phosphate <=> D-Ribose 5-phosphate + D-Xylulose 5-phosphate (R01641, EC 2.2.1.1). Catalysed by transketolase: tkt.
4) D-Xylulose 5-phosphate <=> D-Ribulose 5-phosphate. D-Ribulose 5-phosphate <=> D-Xylulose 5-phosphate (R01529, EC 5.1.3.1). Catalysed by ribulose-phosphate 3-epimerase: rpe (NMBM01240355_1163).
5) D-Ribulose 5-phosphate <=> D-Ribose 5-phosphate. D-Ribose 5-phosphate <=> D-Ribulose 5-phosphate (R01056, EC 5.3.1.6). Catalysed by ribose 5-phosphate isomerase A: rpiA (NMBM01240355_1433).

Reaction sequence 10:
1) Chorismate <=> Prephenate (R01715, EC 5.4.99.5). Catalysed by chorismate mutase / prephenate dehydratase: NMBM01240355_0454.
2) Prephenate => Phenylpyruvate. Prephenate <=> Phenylpyruvate + H2O + CO2 (R01373, EC 4.2.1.51). Catalysed by chorismate mutase / prephenate dehydratase: NMBM01240355_0454.
3) Phenylpyruvate => L-Phenylalanine. L-Phenylalanine + 2-Oxoglutarate <=> Phenylpyruvate + L-Glutamate (R00694, EC 2.6.1.1, 2.6.1.57, 2.6.1.9). Catalysed by aspartate aminotransferase: NMBM01240355_0538; histidinol-phosphate aminotransferase: hisC; aromatic-amino-acid transaminase: NMBM01240355_1605.

Reaction sequence 11:
1) Chorismate => Prephenate. Reaction R01715 (NMBM01240355_0454), as in step 1 of reaction sequence 10.
2) Prephenate => 3-(4-Hydroxyphenyl)pyruvate. Prephenate + NAD+ <=> 3-(4-Hydroxyphenyl)pyruvate + CO2 + NADH + H+ (R01728, EC 1.3.1.12). Catalysed by prephenate dehydrogenase: NMBM01240355_0449.
3) 3-(4-Hydroxyphenyl)pyruvate => L-Tyrosine. L-Tyrosine + 2-Oxoglutarate <=> 3-(4-Hydroxyphenyl)pyruvate + L-Glutamate (R00734, EC 2.6.1.1, 2.6.1.57, 2.6.1.9). Catalysed by aspartate aminotransferase: NMBM01240355_0538; histidinol-phosphate aminotransferase: hisC; aromatic-amino-acid transaminase: NMBM01240355_1605.

Reaction sequence 12:
1) Oxaloacetate + Acetyl-CoA => Citrate. Citrate + CoA <=> Acetyl-CoA + H2O + Oxaloacetate (R00351, EC 2.3.3.1, 2.3.3.5). Catalysed by citrate synthase: gltA (NMBM01240355_0951); 2-methylcitrate synthase: NMBM01240355_0439.
2) Citrate => Isocitrate. Citrate <=> cis-Aconitate + H2O (R01325, EC 4.2.1.3). Catalysed by aconitate hydratase 2 / 2-methylisocitrate dehydratase: acnB (NMBM01240355_1484). Then: Isocitrate <=> cis-Aconitate + H2O (R01900, EC 4.2.1.3). Catalysed by aconitate hydratase 2 / 2-methylisocitrate dehydratase: acnB. Alternatively: Citrate <=> Isocitrate (R01324, EC 4.2.1.3). Catalysed by aconitate hydratase 2 / 2-methylisocitrate dehydratase: acnB.
3) Isocitrate => 2-Oxoglutarate. Isocitrate + NADP+ <=> Oxalosuccinate + NADPH + H+ (R01899, EC 1.1.1.42). Catalysed by isocitrate dehydrogenase: NMBM01240355_0919. Then: Oxalosuccinate <=> 2-Oxoglutarate + CO2 (R00268, EC 1.1.1.42). Catalysed by isocitrate dehydrogenase: NMBM01240355_0919. Alternatively: Isocitrate + NADP+ <=> 2-Oxoglutarate + CO2 + NADPH + H+ (R00267, EC 1.1.1.42). Catalysed by isocitrate dehydrogenase: NMBM01240355_0919.

Reaction sequence 13:
1) L-Glutamate => L-Glutamyl 5-phosphate. ATP + L-Glutamate <=> ADP + L-Glutamyl 5-phosphate (R00239, EC 2.7.2.11). Catalysed by glutamate 5-kinase: NMBM01240355_1040.
2) L-Glutamyl 5-phosphate => L-Glutamate 5-semialdehyde. L-Glutamate 5-semialdehyde + Orthophosphate + NADP+ <=> L-Glutamyl 5-phosphate + NADPH + H+ (R03313, EC 1.2.1.41). Catalysed by glutamate-5-semialdehyde dehydrogenase: NMBM01240355_1039.
3) L-Glutamate 5-semialdehyde => (S)-1-Pyrroline-5-carboxylate. L-Glutamate 5-semialdehyde <=> (S)-1-Pyrroline-5-carboxylate + H2O (R03314). Non-enzymatic.
4) (S)-1-Pyrroline-5-carboxylate => L-Proline. L-Proline + NADP+ <=> (S)-1-Pyrroline-5-carboxylate + NADPH + H+ (R01251, EC 1.5.1.2). Catalysed by pyrroline-5-carboxylate reductase: proC (NMBM01240355_0054).

Reaction sequence 14:
1) Carbamoyl phosphate + L-Ornithine => L-Citrulline. Carbamoyl phosphate + L-Ornithine <=> Orthophosphate + L-Citrulline (R01398, EC 2.1.3.3). Catalysed by ornithine carbamoyltransferase: argF (NMBM01240355_1485).
2) L-Citrulline + L-Aspartate => N-(L-Arginino)succinate. ATP + L-Citrulline + L-Aspartate <=> AMP + Diphosphate + N-(L-Arginino)succinate (R01954, EC 6.3.4.5). Catalysed by argininosuccinate synthase: argG (NMBM01240355_2067).
3) N-(L-Arginino)succinate => L-Arginine + Fumarate. N-(L-Arginino)succinate <=> Fumarate + L-Arginine (R01086, EC 4.3.2.1). Catalysed by argininosuccinate lyase: argH (NMBM01240355_0638).

Reaction sequence 15:
1) L-Serine => O-Acetyl-L-serine. L-Serine + Acetyl-CoA <=> O-Acetyl-L-serine + CoA (R00586, EC 2.3.1.30). Catalysed by serine O-acetyltransferase: cysE (NMBM01240355_0557).
2) O-Acetyl-L-serine + Hydrogen sulfide => L-Cysteine. O-Acetyl-L-serine + Hydrogen sulfide <=> L-Cysteine + Acetate (R00897, EC 2.5.1.47). Catalysed by cysteine synthase: cysK (NMBM01240355_0765).

Reaction sequence 16 (genes listed for only part of it):
1) L-Aspartate => 4-Phospho-L-aspartate. Reaction R00480 (NMBM01240355_1423), as in step 1 of reaction sequence 2.
2) 4-Phospho-L-aspartate => L-Aspartate 4-semialdehyde. Reaction R02291 (asd), as in step 2 of reaction sequence 2.
3) L-Aspartate 4-semialdehyde => L-Homoserine. Reaction R01773 (NMBM01240355_1147), as in step 3 of reaction sequence 7. Alternatively: Reaction R01775 (NMBM01240355_1147), as in step 3 of reaction sequence 7.
4) L-Homoserine => O-Succinyl-L-homoserine. Succinyl-CoA + L-Homoserine <=> CoA + O-Succinyl-L-homoserine (R01777, EC 2.3.1.46). Catalysed by homoserine O-acetyltransferase/O-succinyltransferase: metX (NMBM01240355_0939).
5) O-Succinyl-L-homoserine => L-Cystathionine. O-Succinyl-L-homoserine + L-Cysteine <=> L-Cystathionine + Succinate (R03260, EC 2.5.1.48). Catalysed by cystathionine gamma-synthase: NMBM01240355_0802.
6) From the product of step 3: L-Homoserine => O-Phospho-L-homoserine. Reaction R01771 (thrB), as in step 4 of reaction sequence 7.
7) O-Phospho-L-homoserine => L-Cystathionine. Reaction R13363. No gene is listed for this step.
8) L-Cystathionine => L-Homocysteine. Reaction R01286. No gene is listed for this step.
9) L-Homocysteine => L-Methionine. 5-Methyltetrahydropteroyltri-L-glutamate + L-Homocysteine <=> Tetrahydropteroyltri-L-glutamate + L-Methionine (R04405, EC 2.1.1.14). Catalysed by 5-methyltetrahydropteroyltriglutamate--homocysteine methyltransferase: metE (NMBM01240355_0943).

Reaction sequence 17 (genes listed for only part of it):
1) Pyruvate => (R)-2-Methylmalate. Reaction R07399. No gene is listed for this step.
2) (R)-2-Methylmalate => 2-Methylmaleate. (R)-2-Methylmalate <=> 2-Methylmaleate + H2O (R03896, EC 4.2.1.35). Catalysed by 3-isopropylmalate/(R)-2-methylmalate dehydratase large subunit: NMBM01240355_1191; 3-isopropylmalate/(R)-2-methylmalate dehydratase small subunit: NMBM01240355_1193.
3) 2-Methylmaleate => D-erythro-3-Methylmalate. 2-Methylmaleate + H2O <=> D-erythro-3-Methylmalate (R03898, EC 4.2.1.35). Catalysed by 3-isopropylmalate/(R)-2-methylmalate dehydratase large subunit: NMBM01240355_1191; 3-isopropylmalate/(R)-2-methylmalate dehydratase small subunit: NMBM01240355_1193.
4) D-erythro-3-Methylmalate => 2-Oxobutanoate. 2-Oxobutanoate + CO2 + NADH + H+ <=> D-erythro-3-Methylmalate + NAD+ (R00994, EC 1.1.1.85). Catalysed by 3-isopropylmalate dehydrogenase: leuB (NMBM01240355_1195).

Reaction sequence 18 (genes listed for only part of it):
1) L-Methionine => S-Adenosyl-L-methionine. Orthophosphate + Diphosphate + S-Adenosyl-L-methionine <=> ATP + L-Methionine + H2O (R00177, EC 2.5.1.6). Catalysed by S-adenosylmethionine synthetase: metK (NMBM01240355_1725).
2) S-Adenosyl-L-methionine => S-Adenosyl-L-homocysteine. Reaction R10404. No gene is listed for this step.
3) S-Adenosyl-L-homocysteine => S-Ribosyl-L-homocysteine. S-Adenosyl-L-homocysteine + H2O <=> S-Ribosyl-L-homocysteine + Adenine (R00194, EC 3.2.2.9). Catalysed by adenosylhomocysteine nucleosidase: mtnN (NMBM01240355_0769).
4) S-Ribosyl-L-homocysteine => L-Homocysteine. S-Ribosyl-L-homocysteine <=> (S)-4,5-Dihydroxypentane-2,3-dione + L-Homocysteine (R01291, EC 4.4.1.21). Catalysed by S-ribosylhomocysteine lyase: NMBM01240355_1911.
5) L-Homocysteine => L-Cystathionine. Reaction R10305. No gene is listed for this step.
6) L-Cystathionine => L-Cysteine. Reaction R01001. No gene is listed for this step.

Reaction sequence 19 (genes listed for only part of it):
1) 3-Phospho-D-glycerate <=> 3-Phosphonooxypyruvate. Reaction R01513. No gene is listed for this step.
2) 3-Phosphonooxypyruvate <=> O-Phospho-L-serine. O-Phospho-L-serine + 2-Oxoglutarate <=> 3-Phosphonooxypyruvate + L-Glutamate (R04173, EC 2.6.1.52). Catalysed by phosphoserine aminotransferase: serC (NMBM01240355_1559).
3) O-Phospho-L-serine => L-Serine. O-Phospho-L-serine + H2O <=> L-Serine + Orthophosphate (R00582, EC 3.1.3.3). Catalysed by phosphoserine phosphatase: serB (NMBM01240355_0976).

Further reactions:
- L-Threonine => 2-Oxobutanoate. L-Threonine <=> 2-Oxobutanoate + Ammonia (R00996, EC 4.3.1.19). Catalysed by threonine dehydratase: ilvA (NMBM01240355_0875).
- D-Fructose 1,6-bisphosphate <=> D-Glyceraldehyde 3-phosphate. D-Fructose 1,6-bisphosphate <=> Glycerone phosphate + D-Glyceraldehyde 3-phosphate (R01068, EC 4.1.2.13). Catalysed by fructose-bisphosphate aldolase, class II: fba (NMBM01240355_1799).
- Prephenate => L-Arogenate. Oxaloacetate + L-Arogenate <=> L-Aspartate + Prephenate (R01731, EC 2.6.1.57). Catalysed by aromatic-amino-acid transaminase: NMBM01240355_1605.
- L-Arogenate => L-Phenylalanine. L-Arogenate <=> L-Phenylalanine + H2O + CO2 (R00691, EC 4.2.1.51). Catalysed by chorismate mutase / prephenate dehydratase: NMBM01240355_0454.
- D-Ribose 5-phosphate => 5-Phospho-alpha-D-ribose 1-diphosphate. ATP + D-Ribose 5-phosphate <=> AMP + 5-Phospho-alpha-D-ribose 1-diphosphate (R01049, EC 2.7.6.1). Catalysed by ribose-phosphate pyrophosphokinase: NMBM01240355_0872.
- 3-Methyl-2-oxobutanoic acid => alpha-Isopropylmalate. alpha-Isopropylmalate + CoA <=> Acetyl-CoA + 3-Methyl-2-oxobutanoic acid + H2O (R01213, EC 2.3.3.13). Catalysed by 2-isopropylmalate synthase: leuA (NMBM01240355_1041).
- alpha-Isopropylmalate => (2R,3S)-3-Isopropylmalate. (2R,3S)-3-Isopropylmalate <=> alpha-Isopropylmalate (R10170, EC 4.2.1.33). Catalysed by 3-isopropylmalate/(R)-2-methylmalate dehydratase large subunit: NMBM01240355_1191; 3-isopropylmalate/(R)-2-methylmalate dehydratase small subunit: NMBM01240355_1193.
- (2R,3S)-3-Isopropylmalate => 4-Methyl-2-oxopentanoate. (2R,3S)-3-Isopropylmalate + NAD+ <=> 4-Methyl-2-oxopentanoate + CO2 + NADH + H+ (R10052, EC 1.1.1.85). Catalysed by 3-isopropylmalate dehydrogenase: leuB.
- L-Aspartate <=> Oxaloacetate. L-Aspartate + 2-Oxoglutarate <=> Oxaloacetate + L-Glutamate (R00355, EC 2.6.1.1). Catalysed by aspartate aminotransferase: NMBM01240355_0538.
- L-Glutamate => L-Glutamine. ATP + L-Glutamate + Ammonia <=> ADP + Orthophosphate + L-Glutamine (R00253, EC 6.3.1.2). Catalysed by glutamine synthetase: glnA (NMBM01240355_0369).
- Glycine <=> L-Serine. 5,10-Methylenetetrahydrofolate + Glycine + H2O <=> Tetrahydrofolate + L-Serine (R00945, EC 2.1.2.1). Catalysed by glycine hydroxymethyltransferase: NMBM01240355_1027.
- L-Serine => Pyruvate. L-Serine <=> Pyruvate + Ammonia (R00220, EC 4.3.1.17, 4.3.1.19). Catalysed by L-serine dehydratase: sdaA (NMBM01240355_0217); threonine dehydratase: ilvA.
- 2-Oxoglutarate <=> L-Glutamate. L-Alanine + 2-Oxoglutarate <=> Pyruvate + L-Glutamate (R00258, EC 2.6.1.2). Catalysed by alanine-synthesizing transaminase: NMBM01240355_1404.
- (S)-1-Pyrroline-5-carboxylate => L-Proline. L-Proline + NAD+ <=> (S)-1-Pyrroline-5-carboxylate + NADH + H+ (R01248, EC 1.5.1.2). Catalysed by pyrroline-5-carboxylate reductase: proC.
- O-Phospho-L-serine => L-Cysteine. O-Phospho-L-serine + Hydrogen sulfide <=> L-Cysteine + Orthophosphate (R07274, EC 2.5.1.47). Catalysed by cysteine synthase: cysK.
- L-Histidinol => L-Histidine. L-Histidinol + 2 NAD+ + H2O <=> L-Histidine + 2 NADH + 2 H+ (R01158, EC 1.1.1.23). Catalysed by histidinol dehydrogenase: NMBM01240355_1507.
- L-Leucine <=> 4-Methyl-2-oxopentanoate. L-Leucine + 2-Oxoglutarate <=> 4-Methyl-2-oxopentanoate + L-Glutamate (R01090, EC 2.6.1.42). Catalysed by branched-chain amino acid aminotransferase: ilvE.

Name of this pathway: Biosynthesis of amino acids - Neisseria meningitidis M01-240355 (serogroup B)
KEGG pathway nms01230
Class: Pathway map

Modules complete in this genome:
- Valine/isoleucine biosynthesis, pyruvate => valine / 2-oxobutanoate => isoleucine (M00019)
- Cysteine biosynthesis, serine => cysteine (M00021)
- Shikimate pathway, phosphoenolpyruvate + erythrose-4P => chorismate (M00022)
- Tryptophan biosynthesis, chorismate => tryptophan (M00023)
- Phenylalanine biosynthesis, chorismate => phenylpyruvate => phenylalanine (M00024)
- Tyrosine biosynthesis, chorismate => HPP => tyrosine (M00025)
- Histidine biosynthesis, PRPP => histidine (M00026)
- Ornithine biosynthesis, glutamate => ornithine (M00028)
- Citrate cycle, first carbon oxidation, oxaloacetate => 2-oxoglutarate (M00010)
- Glycolysis, core module involving three-carbon compounds (M00002)
- PRPP biosynthesis, ribose-5P => PRPP (M00005)
- Pentose phosphate pathway, non-oxidative phase, fructose-6P => ribose-5P (M00007)
- Proline biosynthesis, glutamate => proline (M00015)
- Lysine biosynthesis, succinyl-DAP pathway, aspartate => lysine (M00016)
- Threonine biosynthesis, aspartate => homoserine => threonine (M00018)
- Isoleucine biosynthesis, threonine => 2-oxobutanoate => isoleucine (M00570)
- Leucine biosynthesis, 2-oxoisovalerate => 2-oxoisocaproate (M00432)
- Arginine biosynthesis, ornithine => arginine (M00844)
